De Novo Triacylglycerol Biosynthesis TG(20:0/19:0/i-16:0) (SMP0101900, PW102940)

Organism: Mus musculus
Category: Metabolic

Summary:
A triglyceride (TG, triacylglycerol, TAG, or triacylglyceride) is an ester derived from glycerol and three fatty acids. Triglycerides are the main constituents of body fat in humans and other animals, as well as vegetable fat. They are also present in the blood to enable the bidirectional transference of adipose fat and blood glucose from the liver, and are a major component of human skin oils (Wikipedia). De novo biosynthesis of triglycerides is also known as the phosphatidic acid pathway, and it is mainly associated with the liver and adipose tissue. All membrane-localized enzymes are coloured dark green in the image. First, dihydroxyacetone phosphate (or glycerone phosphate) from glycolysis is used by the cytosolic enzyme glycerol-3-phosphate dehydrogenase [NAD(+)] to synthesize sn-glycerol 3-phosphate. Second, the mitochondrial outer membrane enzyme glycerol-3-phosphate acyltransferase esterifies an acyl-group to the sn-1 position of sn-glycerol 3-phosphate to form 1-acyl-sn-glycerol 3-phosphate (lysophosphatidic acid or LPA). The next three steps are localized to the endoplasmic reticulum membrane. The enzyme 1-acyl-sn-glycerol-3-phosphate acyltransferase converts LPA into phosphatidic acid (1,2-diacyl-sn-glycerol 3-phosphate) by esterifying an acyl-group to the sn-2 position of the glycerol backbone. Next, magnesium-dependent phosphatidate phosphatase catalyzes the conversion of phosphatidic acid into diacylglycerol. Last, the enzyme diacylglycerol O-acyltransferase synthesizes triacylglycerol from diacylglycerol and a fatty acyl-CoA.

Steps:
1. NADH + Dihydroxyacetone phosphate + Hydrogen Ion => NAD + Glycerol 3-phosphate; catalysed by Glycerol-3-phosphate dehydrogenase [NAD(+)], cytoplasmic (Gpd1)
2. Eicosanoyl-CoA + Glycerol 3-phosphate => Coenzyme A + LPA(20:0/0:0); catalysed by Glycerol-3-phosphate acyltransferase 1, mitochondrial (Gpam)
3. Transport: LPA(20:0/0:0) [Mitochondrial Outer Membrane] => LPA(20:0/0:0) [Endoplasmic Reticulum Membrane]
4. LPA(20:0/0:0) + Nonadecanoyl-CoA => Coenzyme A + PA(20:0/19:0); catalysed by 1-acyl-sn-glycerol-3-phosphate acyltransferase beta (Agpat2)
5. Water + PA(20:0/19:0) => DG(20:0/19:0/0:0) + Phosphate; catalysed by Phosphatidate phosphatase LPIN1 (Lpin1)
6. DG(20:0/19:0/0:0) + Isohexadecanoyl-CoA => Coenzyme A + TG(20:0/19:0/i-16:0); catalysed by Diacylglycerol O-acyltransferase 1 (Dgat1)

Linked pathways:
Glycolysis via Dihydroxyacetone phosphate

Proteins:
Diacylglycerol O-acyltransferase 1 (Dgat1, Q9Z2A7); Glycerol-3-phosphate acyltransferase 1, mitochondrial (Gpam, Q61586); Phosphatidate phosphatase LPIN1 (Lpin1, Q91ZP3); 1-acyl-sn-glycerol-3-phosphate acyltransferase beta (Agpat2, Q8K3K7); Glycerol-3-phosphate dehydrogenase [NAD(+)], cytoplasmic (Gpd1, P13707)

Metabolites:
Coenzyme A; DG(20:0/19:0/0:0); Dihydroxyacetone phosphate; Eicosanoyl-CoA; Glycerol 3-phosphate; Hydrogen Ion; Isohexadecanoyl-CoA; LPA(20:0/0:0); NAD; NADH; Nonadecanoyl-CoA; PA(20:0/19:0); Phosphate; TG(20:0/19:0/i-16:0); Water